Male whole body metabolic reconstruction, Harvetta. (Digital-Metabolic-Twin-Centre/gpuGEM): Transport, biofluid (part 66 of 78)
Organism: Homo sapiens
19248 reactions and 3 genes.

15615. Exchange of Phenylacetylglycine (GI) (GI_EX_pheacgly[lu]_[d])
   Phenylacetylglycine [d] => Phenylacetylglycine [lu]

15616. Exchange of Phenylacetylglycine (SI) (SI_EX_pheacgly[lu]_[luSI])
   Phenylacetylglycine [lu] => Phenylacetylglycine [luSI]

15617. Exchange of Phenylacetylglycine (SI) (SI_EX_pheacgly[luSI]_[luLI])
   Phenylacetylglycine [luSI] => Phenylacetylglycine [luLI]

15618. Exchange of Phenylacetylglycine (LI) (LI_EX_pheacgly[luLI]_[fe])
   Phenylacetylglycine [luLI] => Phenylacetylglycine [fe]

15619. Exchange of Palmitoylethanolamide (GI) (GI_EX_pmeth[lu]_[d])
   Palmitoylethanolamide [d] => Palmitoylethanolamide [lu]

15620. Exchange of Palmitoylethanolamide (SI) (SI_EX_pmeth[lu]_[luSI])
   Palmitoylethanolamide [lu] => Palmitoylethanolamide [luSI]

15621. Exchange of Palmitoylethanolamide (SI) (SI_EX_pmeth[luSI]_[luLI])
   Palmitoylethanolamide [luSI] => Palmitoylethanolamide [luLI]

15622. Exchange of Palmitoylethanolamide (LI) (LI_EX_pmeth[luLI]_[fe])
   Palmitoylethanolamide [luLI] => Palmitoylethanolamide [fe]

15623. Exchange of L-Palmitoylcarnitine (GI) (GI_EX_pmtcrn[lu]_[d])
   L-Palmitoylcarnitine [d] => L-Palmitoylcarnitine [lu]

15624. Exchange of L-Palmitoylcarnitine (SI) (SI_EX_pmtcrn[lu]_[luSI])
   L-Palmitoylcarnitine [lu] => L-Palmitoylcarnitine [luSI]

15625. Exchange of Propionate (GI) (GI_EX_ppa[lu]_[d])
   Propionic acid [d] => Propionic acid [lu]

15626. Exchange of Propionate (SI) (SI_EX_ppa[lu]_[luSI])
   Propionic acid [lu] => Propionic acid [luSI]

15627. Exchange of Propionyl-Glycine (GI) (GI_EX_ppiogly[lu]_[d])
   Propionyl-Glycine [d] => Propionyl-Glycine [lu]

15628. Exchange of Propionyl-Glycine (SI) (SI_EX_ppiogly[lu]_[luSI])
   Propionyl-Glycine [lu] => Propionyl-Glycine [luSI]

15629. Exchange of Propionyl-Glycine (SI) (SI_EX_ppiogly[luSI]_[luLI])
   Propionyl-Glycine [luSI] => Propionyl-Glycine [luLI]

15630. Exchange of Propionyl-Glycine (LI) (LI_EX_ppiogly[luLI]_[fe])
   Propionyl-Glycine [luLI] => Propionyl-Glycine [fe]

15631. Exchange of Protoporphyrin (GI) (GI_EX_ppp9[lu]_[d])
   Protoporphyrin IX [d] => Protoporphyrin IX [lu]

15632. Exchange of Protoporphyrin (SI) (SI_EX_ppp9[lu]_[luSI])
   Protoporphyrin IX [lu] => Protoporphyrin IX [luSI]

15633. Exchange of Protoporphyrin (SI) (SI_EX_ppp9[luSI]_[luLI])
   Protoporphyrin IX [luSI] => Protoporphyrin IX [luLI]

15634. Exchange of Protoporphyrin (LI) (LI_EX_ppp9[luLI]_[fe])
   Protoporphyrin IX [luLI] => Protoporphyrin IX [fe]

15635. Exchange of PregnenoloneExchange of Pregnenolone Sulfate (GI) (GI_EX_prgnlone[lu]_[d])
   Pregnenolone [d] => Pregnenolone [lu]

15636. Exchange of PregnenoloneExchange of Pregnenolone Sulfate (SI) (SI_EX_prgnlone[lu]_[luSI])
   Pregnenolone [lu] => Pregnenolone [luSI]

15637. Exchange of PregnenoloneExchange of Pregnenolone Sulfate (SI) (SI_EX_prgnlone[luSI]_[luLI])
   Pregnenolone [luSI] => Pregnenolone [luLI]

15638. Exchange of PregnenoloneExchange of Pregnenolone Sulfate (LI) (LI_EX_prgnlone[luLI]_[fe])
   Pregnenolone [luLI] => Pregnenolone [fe]

15639. Exchange of Pregnenolone Sulfate (GI) (GI_EX_prgnlones[lu]_[d])
   Pregnenolone sulfate [d] => Pregnenolone sulfate [lu]

15640. Exchange of Pregnenolone Sulfate (SI) (SI_EX_prgnlones[lu]_[luSI])
   Pregnenolone sulfate [lu] => Pregnenolone sulfate [luSI]

15641. Exchange of Pregnenolone Sulfate (SI) (SI_EX_prgnlones[luSI]_[luLI])
   Pregnenolone sulfate [luSI] => Pregnenolone sulfate [luLI]

15642. Exchange of Pregnenolone Sulfate (LI) (LI_EX_prgnlones[luLI]_[fe])
   Pregnenolone sulfate [luLI] => Pregnenolone sulfate [fe]

15643. Exchange of Progesterone (GI) (GI_EX_prgstrn[lu]_[d])
   Progesterone [d] => Progesterone [lu]

15644. Exchange of Progesterone (SI) (SI_EX_prgstrn[lu]_[luSI])
   Progesterone [lu] => Progesterone [luSI]

15645. Exchange of Progesterone (SI) (SI_EX_prgstrn[luSI]_[luLI])
   Progesterone [luSI] => Progesterone [luLI]

15646. Exchange of Progesterone (LI) (LI_EX_prgstrn[luLI]_[fe])
   Progesterone [luLI] => Progesterone [fe]

15647. Exchange of Pristanic Acid (GI) (GI_EX_prist[lu]_[d])
   Pristanic acid [d] => Pristanic acid [lu]

15648. Exchange of Pristanic Acid (SI) (SI_EX_prist[lu]_[luSI])
   Pristanic acid [lu] => Pristanic acid [luSI]

15649. Exchange of Prostaglandin D2 (GI) (GI_EX_prostgd2[lu]_[d])
   Prostaglandin D2 [d] => Prostaglandin D2 [lu]

15650. Exchange of Prostaglandin D2 (SI) (SI_EX_prostgd2[lu]_[luSI])
   Prostaglandin D2 [lu] => Prostaglandin D2 [luSI]

15651. Exchange of Prostaglandin D2 (SI) (SI_EX_prostgd2[luSI]_[luLI])
   Prostaglandin D2 [luSI] => Prostaglandin D2 [luLI]

15652. Exchange of Prostaglandin D2 (LI) (LI_EX_prostgd2[luLI]_[fe])
   Prostaglandin D2 [luLI] => Prostaglandin D2 [fe]

15653. Exchange of Prostaglandin E2 (GI) (GI_EX_prostge2[lu]_[d])
   Prostaglandin E2 [d] => Prostaglandin E2 [lu]

15654. Exchange of Prostaglandin E2 (SI) (SI_EX_prostge2[lu]_[luSI])
   Prostaglandin E2 [lu] => Prostaglandin E2 [luSI]

15655. Exchange of Prostaglandin E2 (SI) (SI_EX_prostge2[luSI]_[luLI])
   Prostaglandin E2 [luSI] => Prostaglandin E2 [luLI]

15656. Exchange of Prostaglandin E2 (LI) (LI_EX_prostge2[luLI]_[fe])
   Prostaglandin E2 [luLI] => Prostaglandin E2 [fe]

15657. Exchange of Prostaglandin F2Alpha (GI) (GI_EX_prostgf2[lu]_[d])
   Prostaglandin F2a [d] => Prostaglandin F2a [lu]

15658. Exchange of Prostaglandin F2Alpha (SI) (SI_EX_prostgf2[lu]_[luSI])
   Prostaglandin F2a [lu] => Prostaglandin F2a [luSI]

15659. Exchange of Prostaglandin F2Alpha (SI) (SI_EX_prostgf2[luSI]_[luLI])
   Prostaglandin F2a [luSI] => Prostaglandin F2a [luLI]

15660. Exchange of Prostaglandin F2Alpha (LI) (LI_EX_prostgf2[luLI]_[fe])
   Prostaglandin F2a [luLI] => Prostaglandin F2a [fe]

15661. Exchange of Prostaglandin H2 (GI) (GI_EX_prostgh2[lu]_[d])
   Prostaglandin H2 [d] => Prostaglandin H2 [lu]

15662. Exchange of Prostaglandin H2 (SI) (SI_EX_prostgh2[lu]_[luSI])
   Prostaglandin H2 [lu] => Prostaglandin H2 [luSI]

15663. Exchange of Prostaglandin H2 (SI) (SI_EX_prostgh2[luSI]_[luLI])
   Prostaglandin H2 [luSI] => Prostaglandin H2 [luLI]

15664. Exchange of Prostaglandin H2 (LI) (LI_EX_prostgh2[luLI]_[fe])
   Prostaglandin H2 [luLI] => Prostaglandin H2 [fe]

15665. Exchange of Prostaglandin I2 (GI) (GI_EX_prostgi2[lu]_[d])
   Prostaglandin I2 [d] => Prostaglandin I2 [lu]

15666. Exchange of Prostaglandin I2 (SI) (SI_EX_prostgi2[lu]_[luSI])
   Prostaglandin I2 [lu] => Prostaglandin I2 [luSI]

15667. Exchange of 5-O-Phosphonato-Alpha-D-Ribofuranosyl Diphosphate (GI) (GI_EX_prpp[lu]_[d])
   Phosphoribosyl pyrophosphate [d] => Phosphoribosyl pyrophosphate [lu]

15668. Exchange of 5-O-Phosphonato-Alpha-D-Ribofuranosyl Diphosphate (SI) (SI_EX_prpp[lu]_[luSI])
   Phosphoribosyl pyrophosphate [lu] => Phosphoribosyl pyrophosphate [luSI]

15669. Exchange of 5-O-Phosphonato-Alpha-D-Ribofuranosyl Diphosphate (SI) (SI_EX_prpp[luSI]_[luLI])
   Phosphoribosyl pyrophosphate [luSI] => Phosphoribosyl pyrophosphate [luLI]

15670. Exchange of 5-O-Phosphonato-Alpha-D-Ribofuranosyl Diphosphate (LI) (LI_EX_prpp[luLI]_[fe])
   Phosphoribosyl pyrophosphate [luLI] => Phosphoribosyl pyrophosphate [fe]

15671. Exchange of O-Phospho-L-Serine (GI) (GI_EX_pser_L[lu]_[d])
   Phosphoserine [d] => Phosphoserine [lu]

15672. Exchange of O-Phospho-L-Serine (SI) (SI_EX_pser_L[lu]_[luSI])
   Phosphoserine [lu] => Phosphoserine [luSI]

15673. Exchange of O-Phospho-L-Serine (SI) (SI_EX_pser_L[luSI]_[luLI])
   Phosphoserine [luSI] => Phosphoserine [luLI]

15674. Exchange of O-Phospho-L-Serine (LI) (LI_EX_pser_L[luLI]_[fe])
   Phosphoserine [luLI] => Phosphoserine [fe]

15675. Exchange of Psyllium-Glycocholic Acid Complex (GI) (GI_EX_psylchol[lu]_[d])
   Psillium-Glycocholic Acid Complex [d] => Psillium-Glycocholic Acid Complex [lu]

15676. Exchange of Psyllium-Glycocholic Acid Complex (SI) (SI_EX_psylchol[lu]_[luSI])
   Psillium-Glycocholic Acid Complex [lu] => Psillium-Glycocholic Acid Complex [luSI]

15677. Exchange of Psyllium-Glycocholic Acid Complex (SI) (SI_EX_psylchol[luSI]_[luLI])
   Psillium-Glycocholic Acid Complex [luSI] => Psillium-Glycocholic Acid Complex [luLI]

15678. Exchange of Psyllium-Glycocholic Acid Complex (LI) (LI_EX_psylchol[luLI]_[fe])
   Psillium-Glycocholic Acid Complex [luLI] => Psillium-Glycocholic Acid Complex [fe]

15679. Exchange of Psyllium-Taurocholic Acid Complex (GI) (GI_EX_psyltchol[lu]_[d])
   Psyllium-Taurocholic Acid Complex [d] => Psyllium-Taurocholic Acid Complex [lu]

15680. Exchange of Psyllium-Taurocholic Acid Complex (SI) (SI_EX_psyltchol[lu]_[luSI])
   Psyllium-Taurocholic Acid Complex [lu] => Psyllium-Taurocholic Acid Complex [luSI]

15681. Exchange of Psyllium-Taurocholic Acid Complex (SI) (SI_EX_psyltchol[luSI]_[luLI])
   Psyllium-Taurocholic Acid Complex [luSI] => Psyllium-Taurocholic Acid Complex [luLI]

15682. Exchange of Psyllium-Taurocholic Acid Complex (LI) (LI_EX_psyltchol[luLI]_[fe])
   Psyllium-Taurocholic Acid Complex [luLI] => Psyllium-Taurocholic Acid Complex [fe]

15683. Exchange of Psyllium-Taurodeoxycholic Acid Complex (GI) (GI_EX_psyltdechol[lu]_[d])
   Psyllium-Taurodeoxycholic Acid Complex [d] => Psyllium-Taurodeoxycholic Acid Complex [lu]

15684. Exchange of Psyllium-Taurodeoxycholic Acid Complex (SI) (SI_EX_psyltdechol[lu]_[luSI])
   Psyllium-Taurodeoxycholic Acid Complex [lu] => Psyllium-Taurodeoxycholic Acid Complex [luSI]

15685. Exchange of Psyllium-Taurodeoxycholic Acid Complex (SI) (SI_EX_psyltdechol[luSI]_[luLI])
   Psyllium-Taurodeoxycholic Acid Complex [luSI] => Psyllium-Taurodeoxycholic Acid Complex [luLI]

15686. Exchange of Psyllium-Taurodeoxycholic Acid Complex (LI) (LI_EX_psyltdechol[luLI]_[fe])
   Psyllium-Taurodeoxycholic Acid Complex [luLI] => Psyllium-Taurodeoxycholic Acid Complex [fe]

15687. Exchange of 1, 4-Butanediammonium (GI) (GI_EX_ptrc[lu]_[d])
   Putrescine [d] => Putrescine [lu]

15688. Exchange of 1, 4-Butanediammonium (SI) (SI_EX_ptrc[lu]_[luSI])
   Putrescine [lu] => Putrescine [luSI]

15689. Exchange of 1, 4-Butanediammonium (SI) (SI_EX_ptrc[luSI]_[luLI])
   Putrescine [luSI] => Putrescine [luLI]

15690. Exchange of 1, 4-Butanediammonium (LI) (LI_EX_ptrc[luLI]_[fe])
   Putrescine [luLI] => Putrescine [fe]

15691. Exchange of Pantetheine (GI) (GI_EX_ptth[lu]_[d])
   Palmityl-CoA [d] => Palmityl-CoA [lu]

15692. Exchange of Pantetheine (SI) (SI_EX_ptth[lu]_[luSI])
   Palmityl-CoA [lu] => Palmityl-CoA [luSI]

15693. Exchange of Pantetheine (SI) (SI_EX_ptth[luSI]_[luLI])
   Palmityl-CoA [luSI] => Palmityl-CoA [luLI]

15694. Exchange of Pantetheine (LI) (LI_EX_ptth[luLI]_[fe])
   Palmityl-CoA [luLI] => Palmityl-CoA [fe]

15695. Exchange of Pyridoxal 5-Phosphate (GI) (GI_EX_pydx5p[lu]_[d])
   Pyridoxal 5'-phosphate [d] => Pyridoxal 5'-phosphate [lu]

15696. Exchange of Pyridoxal 5-Phosphate (SI) (SI_EX_pydx5p[lu]_[luSI])
   Pyridoxal 5'-phosphate [lu] => Pyridoxal 5'-phosphate [luSI]

15697. Exchange of Pyridoxal 5-Phosphate (SI) (SI_EX_pydx5p[luSI]_[luLI])
   Pyridoxal 5'-phosphate [luSI] => Pyridoxal 5'-phosphate [luLI]

15698. Exchange of Pyridoxal 5-Phosphate (LI) (LI_EX_pydx5p[luLI]_[fe])
   Pyridoxal 5'-phosphate [luLI] => Pyridoxal 5'-phosphate [fe]

15699. Exchange of Pyruvate (GI) (GI_EX_pyr[lu]_[d])
   Pyruvic acid [d] => Pyruvic acid [lu]

15700. Exchange of Pyruvate (SI) (SI_EX_pyr[lu]_[luSI])
   Pyruvic acid [lu] => Pyruvic acid [luSI]

15701. Exchange of Pyruvate (SI) (SI_EX_pyr[luSI]_[luLI])
   Pyruvic acid [luSI] => Pyruvic acid [luLI]

15702. Exchange of Pyruvate (LI) (LI_EX_pyr[luLI]_[fe])
   Pyruvic acid [luLI] => Pyruvic acid [fe]

15703. Exchange of Ubiquinol (GI) (GI_EX_q10h2[lu]_[d])
   QH2 [d] => QH2 [lu]

15704. Exchange of Ubiquinol (SI) (SI_EX_q10h2[lu]_[luSI])
   QH2 [lu] => QH2 [luSI]

15705. Exchange of Ubiquinol (SI) (SI_EX_q10h2[luSI]_[luLI])
   QH2 [luSI] => QH2 [luLI]

15706. Exchange of Ubiquinol (LI) (LI_EX_q10h2[luLI]_[fe])
   QH2 [luLI] => QH2 [fe]

15707. Exchange of Quinolinic Acid (GI) (GI_EX_quln[lu]_[d])
   Quinolinic acid [d] => Quinolinic acid [lu]

15708. Exchange of Quinolinic Acid (SI) (SI_EX_quln[lu]_[luSI])
   Quinolinic acid [lu] => Quinolinic acid [luSI]

15709. Exchange of Quinolinic Acid (SI) (SI_EX_quln[luSI]_[luLI])
   Quinolinic acid [luSI] => Quinolinic acid [luLI]

15710. Exchange of Quinolinic Acid (LI) (LI_EX_quln[luLI]_[fe])
   Quinolinic acid [luLI] => Quinolinic acid [fe]

15711. Exchange of Ribitol (GI) (GI_EX_rbt[lu]_[d])
   Ribitol [d] => Ribitol [lu]

15712. Exchange of Ribitol (SI) (SI_EX_rbt[lu]_[luSI])
   Ribitol [lu] => Ribitol [luSI]

15713. Exchange of Ribitol (SI) (SI_EX_rbt[luSI]_[luLI])
   Ribitol [luSI] => Ribitol [luLI]

15714. Exchange of Ribitol (LI) (LI_EX_rbt[luLI]_[fe])
   Ribitol [luLI] => Ribitol [fe]

15715. Exchange of Fatty Acid Retinol (GI) (GI_EX_retfa[lu]_[d])
   Fatty Acid Retinol [d] => Fatty Acid Retinol [lu]

15716. Exchange of Fatty Acid Retinol (SI) (SI_EX_retfa[lu]_[luSI])
   Fatty Acid Retinol [lu] => Fatty Acid Retinol [luSI]

15717. Exchange of Fatty Acid Retinol (SI) (SI_EX_retfa[luSI]_[luLI])
   Fatty Acid Retinol [luSI] => Fatty Acid Retinol [luLI]

15718. Exchange of Fatty Acid Retinol (LI) (LI_EX_retfa[luLI]_[fe])
   Fatty Acid Retinol [luLI] => Fatty Acid Retinol [fe]

15719. Exchange of Retinal (GI) (GI_EX_retinal[lu]_[d])
   Retinal [d] => Retinal [lu]

15720. Exchange of Retinal (SI) (SI_EX_retinal[lu]_[luSI])
   Retinal [lu] => Retinal [luSI]

15721. Exchange of Retinal (SI) (SI_EX_retinal[luSI]_[luLI])
   Retinal [luSI] => Retinal [luLI]

15722. Exchange of Retinal (LI) (LI_EX_retinal[luLI]_[fe])
   Retinal [luLI] => Retinal [fe]

15723. Exchange of 9-Cis-Retinol (GI) (GI_EX_retinol_9_cis[lu]_[d])
   Vitamin A [d] => Vitamin A [lu]

15724. Exchange of 9-Cis-Retinol (SI) (SI_EX_retinol_9_cis[lu]_[luSI])
   Vitamin A [lu] => Vitamin A [luSI]

15725. Exchange of 9-Cis-Retinol (SI) (SI_EX_retinol_9_cis[luSI]_[luLI])
   Vitamin A [luSI] => Vitamin A [luLI]

15726. Exchange of 9-Cis-Retinol (LI) (LI_EX_retinol_9_cis[luLI]_[fe])
   Vitamin A [luLI] => Vitamin A [fe]

15727. Exchange of Cis-11-Retinol (GI) (GI_EX_retinol_cis_11[lu]_[d])
   11-cis-Retinol [d] => 11-cis-Retinol [lu]

15728. Exchange of Cis-11-Retinol (SI) (SI_EX_retinol_cis_11[lu]_[luSI])
   11-cis-Retinol [lu] => 11-cis-Retinol [luSI]

15729. Exchange of Cis-11-Retinol (SI) (SI_EX_retinol_cis_11[luSI]_[luLI])
   11-cis-Retinol [luSI] => 11-cis-Retinol [luLI]

15730. Exchange of Cis-11-Retinol (LI) (LI_EX_retinol_cis_11[luLI]_[fe])
   11-cis-Retinol [luLI] => 11-cis-Retinol [fe]

15731. Exchange of RetinoateExchange of Retinoyl Glucuronide (GI) (GI_EX_retn[lu]_[d])
   All-trans-retinoic acid [d] => All-trans-retinoic acid [lu]

15732. Exchange of RetinoateExchange of Retinoyl Glucuronide (SI) (SI_EX_retn[lu]_[luSI])
   All-trans-retinoic acid [lu] => All-trans-retinoic acid [luSI]

15733. Exchange of RetinoateExchange of Retinoyl Glucuronide (SI) (SI_EX_retn[luSI]_[luLI])
   All-trans-retinoic acid [luSI] => All-trans-retinoic acid [luLI]

15734. Exchange of RetinoateExchange of Retinoyl Glucuronide (LI) (LI_EX_retn[luLI]_[fe])
   All-trans-retinoic acid [luLI] => All-trans-retinoic acid [fe]

15735. Exchange of Retinoyl Glucuronide (GI) (GI_EX_retnglc[lu]_[d])
   Retinoyl b-glucuronide [d] => Retinoyl b-glucuronide [lu]

15736. Exchange of Retinoyl Glucuronide (SI) (SI_EX_retnglc[lu]_[luSI])
   Retinoyl b-glucuronide [lu] => Retinoyl b-glucuronide [luSI]

15737. Exchange of Retinoyl Glucuronide (SI) (SI_EX_retnglc[luSI]_[luLI])
   Retinoyl b-glucuronide [luSI] => Retinoyl b-glucuronide [luLI]

15738. Exchange of Retinoyl Glucuronide (LI) (LI_EX_retnglc[luLI]_[fe])
   Retinoyl b-glucuronide [luLI] => Retinoyl b-glucuronide [fe]

15739. Exchange of Pa6 (GI) (GI_EX_s2l2fn2m2masn[lu]_[d])
   Pa6 [d] => Pa6 [lu]

15740. Exchange of Pa6 (SI) (SI_EX_s2l2fn2m2masn[lu]_[luSI])
   Pa6 [lu] => Pa6 [luSI]

15741. Exchange of Pa6 (SI) (SI_EX_s2l2fn2m2masn[luSI]_[luLI])
   Pa6 [luSI] => Pa6 [luLI]

15742. Exchange of Pa6 (LI) (LI_EX_s2l2fn2m2masn[luLI]_[fe])
   Pa6 [luLI] => Pa6 [fe]

15743. Exchange of Sarcosine (GI) (GI_EX_sarcs[lu]_[d])
   Sarcosine [d] => Sarcosine [lu]

15744. Exchange of Sarcosine (SI) (SI_EX_sarcs[lu]_[luSI])
   Sarcosine [lu] => Sarcosine [luSI]

15745. Exchange of Sarcosine (SI) (SI_EX_sarcs[luSI]_[luLI])
   Sarcosine [luSI] => Sarcosine [luLI]

15746. Exchange of Sarcosine (LI) (LI_EX_sarcs[luLI]_[fe])
   Sarcosine [luLI] => Sarcosine [fe]

15747. GI_EX_slfcys[lu]_[d]
   Cysteine-S-sulfate [d] => Cysteine-S-sulfate [lu]

15748. SI_EX_slfcys[lu]_[luSI]
   Cysteine-S-sulfate [lu] => Cysteine-S-sulfate [luSI]

15749. SI_EX_slfcys[luSI]_[luLI]
   Cysteine-S-sulfate [luSI] => Cysteine-S-sulfate [luLI]

15750. LI_EX_slfcys[luLI]_[fe]
   Cysteine-S-sulfate [luLI] => Cysteine-S-sulfate [fe]

15751. Exchange of L-Sulfolactate (GI) (GI_EX_sl_L[lu]_[d])
   (S)-3-Sulfonatolactate [d] => (S)-3-Sulfonatolactate [lu]

15752. Exchange of L-Sulfolactate (SI) (SI_EX_sl_L[lu]_[luSI])
   (S)-3-Sulfonatolactate [lu] => (S)-3-Sulfonatolactate [luSI]

15753. Exchange of L-Sulfolactate (SI) (SI_EX_sl_L[luSI]_[luLI])
   (S)-3-Sulfonatolactate [luSI] => (S)-3-Sulfonatolactate [luLI]

15754. Exchange of L-Sulfolactate (LI) (LI_EX_sl_L[luLI]_[fe])
   (S)-3-Sulfonatolactate [luLI] => (S)-3-Sulfonatolactate [fe]

15755. Exchange of Sphinganine 1-Phosphate (GI) (GI_EX_sph1p[lu]_[d])
   Sphinganine 1-phosphate [d] => Sphinganine 1-phosphate [lu]

15756. Exchange of Sphinganine 1-Phosphate (SI) (SI_EX_sph1p[lu]_[luSI])
   Sphinganine 1-phosphate [lu] => Sphinganine 1-phosphate [luSI]

15757. Exchange of Sphinganine 1-Phosphate (SI) (SI_EX_sph1p[luSI]_[luLI])
   Sphinganine 1-phosphate [luSI] => Sphinganine 1-phosphate [luLI]

15758. Exchange of Sphinganine 1-Phosphate (LI) (LI_EX_sph1p[luLI]_[fe])
   Sphinganine 1-phosphate [luLI] => Sphinganine 1-phosphate [fe]

15759. Exchange of Sphinganine (GI) (GI_EX_sphgn[lu]_[d])
   Sphinganine [d] => Sphinganine [lu]

15760. Exchange of Sphinganine (SI) (SI_EX_sphgn[lu]_[luSI])
   Sphinganine [lu] => Sphinganine [luSI]

15761. Exchange of Sphinganine (SI) (SI_EX_sphgn[luSI]_[luLI])
   Sphinganine [luSI] => Sphinganine [luLI]

15762. Exchange of Sphinganine (LI) (LI_EX_sphgn[luLI]_[fe])
   Sphinganine [luLI] => Sphinganine [fe]

15763. Exchange of Sphingosine (GI) (GI_EX_sphings[lu]_[d])
   Sphingosine [d] => Sphingosine [lu]

15764. Exchange of Sphingosine (SI) (SI_EX_sphings[lu]_[luSI])
   Sphingosine [lu] => Sphingosine [luSI]

15765. Exchange of Sphingosine (SI) (SI_EX_sphings[luSI]_[luLI])
   Sphingosine [luSI] => Sphingosine [luLI]

15766. Exchange of Sphingosine (LI) (LI_EX_sphings[luLI]_[fe])
   Sphingosine [luLI] => Sphingosine [fe]

15767. Exchange of Sphingosine 1-Phosphate (GI) (GI_EX_sphs1p[lu]_[d])
   Sphingosine 1-phosphate [d] => Sphingosine 1-phosphate [lu]

15768. Exchange of Sphingosine 1-Phosphate (SI) (SI_EX_sphs1p[lu]_[luSI])
   Sphingosine 1-phosphate [lu] => Sphingosine 1-phosphate [luSI]

15769. Exchange of Sphingosine 1-Phosphate (SI) (SI_EX_sphs1p[luSI]_[luLI])
   Sphingosine 1-phosphate [luSI] => Sphingosine 1-phosphate [luLI]

15770. Exchange of Sphingosine 1-Phosphate (LI) (LI_EX_sphs1p[luLI]_[fe])
   Sphingosine 1-phosphate [luLI] => Sphingosine 1-phosphate [fe]

15771. Exchange of Spermine (GI) (GI_EX_sprm[lu]_[d])
   Spermine [d] => Spermine [lu]

15772. Exchange of Spermine (SI) (SI_EX_sprm[lu]_[luSI])
   Spermine [lu] => Spermine [luSI]

15773. Exchange of Spermine (SI) (SI_EX_sprm[luSI]_[luLI])
   Spermine [luSI] => Spermine [luLI]

15774. Exchange of Spermine (LI) (LI_EX_sprm[luLI]_[fe])
   Spermine [luLI] => Spermine [fe]

15775. Exchange of Squalene (GI) (GI_EX_sql[lu]_[d])
   Squalene [d] => Squalene [lu]

15776. Exchange of Squalene (SI) (SI_EX_sql[lu]_[luSI])
   Squalene [lu] => Squalene [luSI]

15777. Exchange of Squalene (SI) (SI_EX_sql[luSI]_[luLI])
   Squalene [luSI] => Squalene [luLI]

15778. Exchange of Squalene (LI) (LI_EX_sql[luLI]_[fe])
   Squalene [luLI] => Squalene [fe]

15779. Exchange of Serotonin (GI) (GI_EX_srtn[lu]_[d])
   Serotonin [d] => Serotonin [lu]

15780. Exchange of Serotonin (SI) (SI_EX_srtn[lu]_[luSI])
   Serotonin [lu] => Serotonin [luSI]

15781. Exchange of Serotonin (SI) (SI_EX_srtn[luSI]_[luLI])
   Serotonin [luSI] => Serotonin [luLI]

15782. Exchange of Serotonin (LI) (LI_EX_srtn[luLI]_[fe])
   Serotonin [luLI] => Serotonin [fe]

15783. Exchange of O-Octadecanoyl-R-Carnitine (GI) (GI_EX_stcrn[lu]_[d])
   O-Octadecanoyl-R-Carnitine [d] => O-Octadecanoyl-R-Carnitine [lu]

15784. Exchange of O-Octadecanoyl-R-Carnitine (SI) (SI_EX_stcrn[lu]_[luSI])
   O-Octadecanoyl-R-Carnitine [lu] => O-Octadecanoyl-R-Carnitine [luSI]

15785. Exchange of O-Octadecanoyl-R-Carnitine (SI) (SI_EX_stcrn[luSI]_[luLI])
   O-Octadecanoyl-R-Carnitine [luSI] => O-Octadecanoyl-R-Carnitine [luLI]

15786. Exchange of O-Octadecanoyl-R-Carnitine (LI) (LI_EX_stcrn[luLI]_[fe])
   O-Octadecanoyl-R-Carnitine [luLI] => O-Octadecanoyl-R-Carnitine [fe]

15787. Exchange of Stearoyl Ethanolamide (GI) (GI_EX_steeth[lu]_[d])
   Stearoylethanolamide [d] => Stearoylethanolamide [lu]

15788. Exchange of Stearoyl Ethanolamide (SI) (SI_EX_steeth[lu]_[luSI])
   Stearoylethanolamide [lu] => Stearoylethanolamide [luSI]

15789. Exchange of Stearoyl Ethanolamide (SI) (SI_EX_steeth[luSI]_[luLI])
   Stearoylethanolamide [luSI] => Stearoylethanolamide [luLI]

15790. Exchange of Stearoyl Ethanolamide (LI) (LI_EX_steeth[luLI]_[fe])
   Stearoylethanolamide [luLI] => Stearoylethanolamide [fe]

15791. Exchange of Suberyl-Glycine (GI) (GI_EX_subgly[lu]_[d])
   Suberyl-Glycine [d] => Suberyl-Glycine [lu]

15792. Exchange of Suberyl-Glycine (SI) (SI_EX_subgly[lu]_[luSI])
   Suberyl-Glycine [lu] => Suberyl-Glycine [luSI]

15793. Exchange of Suberyl-Glycine (SI) (SI_EX_subgly[luSI]_[luLI])
   Suberyl-Glycine [luSI] => Suberyl-Glycine [luLI]

15794. Exchange of Suberyl-Glycine (LI) (LI_EX_subgly[luLI]_[fe])
   Suberyl-Glycine [luLI] => Suberyl-Glycine [fe]

15795. Exchange of Succinylacetone (GI) (GI_EX_sucaceto[lu]_[d])
   Succinylacetone [d] => Succinylacetone [lu]

15796. Exchange of Succinylacetone (SI) (SI_EX_sucaceto[lu]_[luSI])
   Succinylacetone [lu] => Succinylacetone [luSI]

15797. Exchange of Succinylacetone (SI) (SI_EX_sucaceto[luSI]_[luLI])
   Succinylacetone [luSI] => Succinylacetone [luLI]

15798. Exchange of Succinylacetone (LI) (LI_EX_sucaceto[luLI]_[fe])
   Succinylacetone [luLI] => Succinylacetone [fe]

15799. Exchange of Succinic Semialdehyde (GI) (GI_EX_sucsal[lu]_[d])
   Succinic acid semialdehyde [d] => Succinic acid semialdehyde [lu]

15800. Exchange of Succinic Semialdehyde (SI) (SI_EX_sucsal[lu]_[luSI])
   Succinic acid semialdehyde [lu] => Succinic acid semialdehyde [luSI]

15801. Exchange of Succinic Semialdehyde (SI) (SI_EX_sucsal[luSI]_[luLI])
   Succinic acid semialdehyde [luSI] => Succinic acid semialdehyde [luLI]

15802. Exchange of Succinic Semialdehyde (LI) (LI_EX_sucsal[luLI]_[fe])
   Succinic acid semialdehyde [luLI] => Succinic acid semialdehyde [fe]

15803. Exchange of D-Tagatose (GI) (GI_EX_tagat_D[lu]_[d])
   D-Tagatose [d] => D-Tagatose [lu]

15804. Exchange of D-Tagatose (SI) (SI_EX_tagat_D[lu]_[luSI])
   D-Tagatose [lu] => D-Tagatose [luSI]

15805. Exchange of D-Tagatose (SI) (SI_EX_tagat_D[luSI]_[luLI])
   D-Tagatose [luSI] => D-Tagatose [luLI]

15806. Exchange of D-Tagatose (LI) (LI_EX_tagat_D[luLI]_[fe])
   D-Tagatose [luLI] => D-Tagatose [fe]

15807. EX_tca3s(e) (GI) (GI_EX_tca3s[lu]_[d])
   Taurocholic acid 3-sulfate [d] => Taurocholic acid 3-sulfate [lu]

15808. EX_tca3s(e) (SI) (SI_EX_tca3s[lu]_[luSI])
   Taurocholic acid 3-sulfate [lu] => Taurocholic acid 3-sulfate [luSI]

15809. EX_tca3s(e) (SI) (SI_EX_tca3s[luSI]_[luLI])
   Taurocholic acid 3-sulfate [luSI] => Taurocholic acid 3-sulfate [luLI]

15810. EX_tca3s(e) (LI) (LI_EX_tca3s[luLI]_[fe])
   Taurocholic acid 3-sulfate [luLI] => Taurocholic acid 3-sulfate [fe]

15811. EX_tcdca3s(e) (GI) (GI_EX_tcdca3s[lu]_[d])
   Taurochenodeoxycholic acid 3-sulfate [d] => Taurochenodeoxycholic acid 3-sulfate [lu]

15812. EX_tcdca3s(e) (SI) (SI_EX_tcdca3s[lu]_[luSI])
   Taurochenodeoxycholic acid 3-sulfate [lu] => Taurochenodeoxycholic acid 3-sulfate [luSI]

15813. EX_tcdca3s(e) (SI) (SI_EX_tcdca3s[luSI]_[luLI])
   Taurochenodeoxycholic acid 3-sulfate [luSI] => Taurochenodeoxycholic acid 3-sulfate [luLI]

15814. EX_tcdca3s(e) (LI) (LI_EX_tcdca3s[luLI]_[fe])
   Taurochenodeoxycholic acid 3-sulfate [luLI] => Taurochenodeoxycholic acid 3-sulfate [fe]

15815. Exchange of Thiocyanate (GI) (GI_EX_tcynt[lu]_[d])
   Thiocyanate [d] => Thiocyanate [lu]

15816. Exchange of Thiocyanate (SI) (SI_EX_tcynt[lu]_[luSI])
   Thiocyanate [lu] => Thiocyanate [luSI]

15817. Exchange of Thiocyanate (SI) (SI_EX_tcynt[luSI]_[luLI])
   Thiocyanate [luSI] => Thiocyanate [luLI]

15818. Exchange of Thiocyanate (LI) (LI_EX_tcynt[luLI]_[fe])
   Thiocyanate [luLI] => Thiocyanate [fe]

15819. EX_tdca3s(e) (GI) (GI_EX_tdca3s[lu]_[d])
   Taurodeoxycholic acid 3-sulfate [d] => Taurodeoxycholic acid 3-sulfate [lu]

15820. EX_tdca3s(e) (SI) (SI_EX_tdca3s[lu]_[luSI])
   Taurodeoxycholic acid 3-sulfate [lu] => Taurodeoxycholic acid 3-sulfate [luSI]

15821. EX_tdca3s(e) (SI) (SI_EX_tdca3s[luSI]_[luLI])
   Taurodeoxycholic acid 3-sulfate [luSI] => Taurodeoxycholic acid 3-sulfate [luLI]

15822. EX_tdca3s(e) (LI) (LI_EX_tdca3s[luLI]_[fe])
   Taurodeoxycholic acid 3-sulfate [luLI] => Taurodeoxycholic acid 3-sulfate [fe]

15823. Exchange of C14:0-Ethanolamide, Tetradecanoyl Ethanolamide (GI) (GI_EX_tetdecaeth[lu]_[d])
   "C14:0-Ethanolamide, Tetradecanoyl Ethanolamide" [d] => "C14:0-Ethanolamide, Tetradecanoyl Ethanolamide" [lu]

15824. Exchange of C14:0-Ethanolamide, Tetradecanoyl Ethanolamide (SI) (SI_EX_tetdecaeth[lu]_[luSI])
   "C14:0-Ethanolamide, Tetradecanoyl Ethanolamide" [lu] => "C14:0-Ethanolamide, Tetradecanoyl Ethanolamide" [luSI]

15825. Exchange of C14:0-Ethanolamide, Tetradecanoyl Ethanolamide (SI) (SI_EX_tetdecaeth[luSI]_[luLI])
   "C14:0-Ethanolamide, Tetradecanoyl Ethanolamide" [luSI] => "C14:0-Ethanolamide, Tetradecanoyl Ethanolamide" [luLI]

15826. Exchange of C14:0-Ethanolamide, Tetradecanoyl Ethanolamide (LI) (LI_EX_tetdecaeth[luLI]_[fe])
   "C14:0-Ethanolamide, Tetradecanoyl Ethanolamide" [luLI] => "C14:0-Ethanolamide, Tetradecanoyl Ethanolamide" [fe]

15827. Exchange of 5,6,7,8-Tetrahydrobiopterin (GI) (GI_EX_thbpt[lu]_[d])
   Tetrahydrobiopterin [d] => Tetrahydrobiopterin [lu]

15828. Exchange of 5,6,7,8-Tetrahydrobiopterin (SI) (SI_EX_thbpt[lu]_[luSI])
   Tetrahydrobiopterin [lu] => Tetrahydrobiopterin [luSI]

15829. Exchange of 5,6,7,8-Tetrahydrobiopterin (SI) (SI_EX_thbpt[luSI]_[luLI])
   Tetrahydrobiopterin [luSI] => Tetrahydrobiopterin [luLI]

15830. Exchange of 5,6,7,8-Tetrahydrobiopterin (LI) (LI_EX_thbpt[luLI]_[fe])
   Tetrahydrobiopterin [luLI] => Tetrahydrobiopterin [fe]

15831. Exchange of 7Z, 10Z-Hexadecadienoic Acid (GI) (GI_EX_thexdd[lu]_[d])
   "7Z,10Z-Hexadecadienoic Acid" [d] => "7Z,10Z-Hexadecadienoic Acid" [lu]

15832. Exchange of 7Z, 10Z-Hexadecadienoic Acid (SI) (SI_EX_thexdd[lu]_[luSI])
   "7Z,10Z-Hexadecadienoic Acid" [lu] => "7Z,10Z-Hexadecadienoic Acid" [luSI]

15833. Exchange of 5, 6, 7, 8-Tetrahydrofolate (GI) (GI_EX_thf[lu]_[d])
   Tetrahydrofolic acid [d] => Tetrahydrofolic acid [lu]

15834. Exchange of 5, 6, 7, 8-Tetrahydrofolate (SI) (SI_EX_thf[lu]_[luSI])
   Tetrahydrofolic acid [lu] => Tetrahydrofolic acid [luSI]

15835. Exchange of 5, 6, 7, 8-Tetrahydrofolate (SI) (SI_EX_thf[luSI]_[luLI])
   Tetrahydrofolic acid [luSI] => Tetrahydrofolic acid [luLI]

15836. Exchange of 5, 6, 7, 8-Tetrahydrofolate (LI) (LI_EX_thf[luLI]_[fe])
   Tetrahydrofolic acid [luLI] => Tetrahydrofolic acid [fe]

15837. Exchange of Thiamin Monophosphate (GI) (GI_EX_thmmp[lu]_[d])
   Thiamine monophosphate [d] => Thiamine monophosphate [lu]

15838. Exchange of Thiamin Monophosphate (SI) (SI_EX_thmmp[lu]_[luSI])
   Thiamine monophosphate [lu] => Thiamine monophosphate [luSI]

15839. Exchange of Thiamin Monophosphate (SI) (SI_EX_thmmp[luSI]_[luLI])
   Thiamine monophosphate [luSI] => Thiamine monophosphate [luLI]

15840. Exchange of Thiamin Monophosphate (LI) (LI_EX_thmmp[luLI]_[fe])
   Thiamine monophosphate [luLI] => Thiamine monophosphate [fe]

15841. Exchange of Thiamin Triphosphate (GI) (GI_EX_thmtp[lu]_[d])
   Thiamine triphosphate [d] => Thiamine triphosphate [lu]

15842. Exchange of Thiamin Triphosphate (SI) (SI_EX_thmtp[lu]_[luSI])
   Thiamine triphosphate [lu] => Thiamine triphosphate [luSI]

15843. Exchange of Thiamin Triphosphate (SI) (SI_EX_thmtp[luSI]_[luLI])
   Thiamine triphosphate [luSI] => Thiamine triphosphate [luLI]

15844. Exchange of Thiamin Triphosphate (LI) (LI_EX_thmtp[luLI]_[fe])
   Thiamine triphosphate [luLI] => Thiamine triphosphate [fe]

15845. Exchange of L-Threonate (GI) (GI_EX_thrnt[lu]_[d])
   Threonic acid [d] => Threonic acid [lu]

15846. Exchange of L-Threonate (SI) (SI_EX_thrnt[lu]_[luSI])
   Threonic acid [lu] => Threonic acid [luSI]

15847. Exchange of L-Threonate (SI) (SI_EX_thrnt[luSI]_[luLI])
   Threonic acid [luSI] => Threonic acid [luLI]

15848. Exchange of L-Threonate (LI) (LI_EX_thrnt[luLI]_[fe])
   Threonic acid [luLI] => Threonic acid [fe]

15849. EX_thyochol(e) (GI) (GI_EX_thyochol[lu]_[d])
   Taurohyocholate [d] => Taurohyocholate [lu]

15850. EX_thyochol(e) (SI) (SI_EX_thyochol[lu]_[luSI])
   Taurohyocholate [lu] => Taurohyocholate [luSI]

15851. EX_thyochol(e) (SI) (SI_EX_thyochol[luSI]_[luLI])
   Taurohyocholate [luSI] => Taurohyocholate [luLI]

15852. EX_thyochol(e) (LI) (LI_EX_thyochol[luLI]_[fe])
   Taurohyocholate [luLI] => Taurohyocholate [fe]

15853. Exchange of L-Thyroxine (GI) (GI_EX_thyox_L[lu]_[d])
   Thyroxine [d] => Thyroxine [lu]

15854. Exchange of L-Thyroxine (SI) (SI_EX_thyox_L[lu]_[luSI])
   Thyroxine [lu] => Thyroxine [luSI]

15855. Exchange of L-Thyroxine (SI) (SI_EX_thyox_L[luSI]_[luLI])
   Thyroxine [luSI] => Thyroxine [luLI]

15856. Exchange of L-Thyroxine (LI) (LI_EX_thyox_L[luLI]_[fe])
   Thyroxine [luLI] => Thyroxine [fe]

15857. Exchange of Tiglylglycine (GI) (GI_EX_tiggly[lu]_[d])
   Tiglyl Glycine [d] => Tiglyl Glycine [lu]

15858. Exchange of Tiglylglycine (SI) (SI_EX_tiggly[lu]_[luSI])
   Tiglyl Glycine [lu] => Tiglyl Glycine [luSI]

15859. Exchange of Tiglylglycine (SI) (SI_EX_tiggly[luSI]_[luLI])
   Tiglyl Glycine [luSI] => Tiglyl Glycine [luLI]

15860. Exchange of Tiglylglycine (LI) (LI_EX_tiggly[luLI]_[fe])
   Tiglyl Glycine [luLI] => Tiglyl Glycine [fe]

15861. Exchange of Tridecanoyl Thanolamide (C13:0) (GI) (GI_EX_trideceth[lu]_[d])
   Tridecanoyl Thanolamide (C13:0) [d] => Tridecanoyl Thanolamide (C13:0) [lu]

15862. Exchange of Tridecanoyl Thanolamide (C13:0) (SI) (SI_EX_trideceth[lu]_[luSI])
   Tridecanoyl Thanolamide (C13:0) [lu] => Tridecanoyl Thanolamide (C13:0) [luSI]

15863. Exchange of Tridecanoyl Thanolamide (C13:0) (SI) (SI_EX_trideceth[luSI]_[luLI])
   Tridecanoyl Thanolamide (C13:0) [luSI] => Tridecanoyl Thanolamide (C13:0) [luLI]

15864. Exchange of Tridecanoyl Thanolamide (C13:0) (LI) (LI_EX_trideceth[luLI]_[fe])
   Tridecanoyl Thanolamide (C13:0) [luLI] => Tridecanoyl Thanolamide (C13:0) [fe]

15865. Exchange of Triiodothyronine Sulfate (GI) (GI_EX_triodthysuf[lu]_[d])
   Triiodothyronine Sulfate [d] => Triiodothyronine Sulfate [lu]

15866. Exchange of Triiodothyronine Sulfate (SI) (SI_EX_triodthysuf[lu]_[luSI])
   Triiodothyronine Sulfate [lu] => Triiodothyronine Sulfate [luSI]

15867. Exchange of Triiodothyronine Sulfate (SI) (SI_EX_triodthysuf[luSI]_[luLI])
   Triiodothyronine Sulfate [luSI] => Triiodothyronine Sulfate [luLI]

15868. Exchange of Triiodothyronine Sulfate (LI) (LI_EX_triodthysuf[luLI]_[fe])
   Triiodothyronine Sulfate [luLI] => Triiodothyronine Sulfate [fe]

15869. Exchange of Tryptamine (GI) (GI_EX_trypta[lu]_[d])
   Tryptamine [d] => Tryptamine [lu]

15870. Exchange of Tryptamine (SI) (SI_EX_trypta[lu]_[luSI])
   Tryptamine [lu] => Tryptamine [luSI]

15871. Exchange of Tryptamine (SI) (SI_EX_trypta[luSI]_[luLI])
   Tryptamine [luSI] => Tryptamine [luLI]

15872. Exchange of Tryptamine (LI) (LI_EX_trypta[luLI]_[fe])
   Tryptamine [luLI] => Tryptamine [fe]

15873. Exchange of Testosterone Glucuronide (GI) (GI_EX_tststeroneglc[lu]_[d])
   Testosterone glucuronide [d] => Testosterone glucuronide [lu]

15874. Exchange of Testosterone Glucuronide (SI) (SI_EX_tststeroneglc[lu]_[luSI])
   Testosterone glucuronide [lu] => Testosterone glucuronide [luSI]

15875. Exchange of Testosterone Glucuronide (SI) (SI_EX_tststeroneglc[luSI]_[luLI])
   Testosterone glucuronide [luSI] => Testosterone glucuronide [luLI]

15876. Exchange of Testosterone Glucuronide (LI) (LI_EX_tststeroneglc[luLI]_[fe])
   Testosterone glucuronide [luLI] => Testosterone glucuronide [fe]

15877. Exchange of Testosterone Sulfate (GI) (GI_EX_tststerones[lu]_[d])
   Testosterone sulfate [d] => Testosterone sulfate [lu]

15878. Exchange of Testosterone Sulfate (SI) (SI_EX_tststerones[lu]_[luSI])
   Testosterone sulfate [lu] => Testosterone sulfate [luSI]

15879. Exchange of Testosterone Sulfate (SI) (SI_EX_tststerones[luSI]_[luLI])
   Testosterone sulfate [luSI] => Testosterone sulfate [luLI]

15880. Exchange of Testosterone Sulfate (LI) (LI_EX_tststerones[luLI]_[fe])
   Testosterone sulfate [luLI] => Testosterone sulfate [fe]

15881. Exchange of Tetradecanoyl Carnitine (GI) (GI_EX_ttdcrn[lu]_[d])
   Tetradecenoylcarnitine [d] => Tetradecenoylcarnitine [lu]

15882. Exchange of Tetradecanoyl Carnitine (SI) (SI_EX_ttdcrn[lu]_[luSI])
   Tetradecenoylcarnitine [lu] => Tetradecenoylcarnitine [luSI]

15883. Exchange of Tetradecanoyl Carnitine (SI) (SI_EX_ttdcrn[luSI]_[luLI])
   Tetradecenoylcarnitine [luSI] => Tetradecenoylcarnitine [luLI]

15884. Exchange of Tetradecanoyl Carnitine (LI) (LI_EX_ttdcrn[luLI]_[fe])
   Tetradecenoylcarnitine [luLI] => Tetradecenoylcarnitine [fe]

15885. EX_tudca3s(e) (GI) (GI_EX_tudca3s[lu]_[d])
   Tauroursodeoxycholic acid 3-sulfate [d] => Tauroursodeoxycholic acid 3-sulfate [lu]

15886. EX_tudca3s(e) (SI) (SI_EX_tudca3s[lu]_[luSI])
   Tauroursodeoxycholic acid 3-sulfate [lu] => Tauroursodeoxycholic acid 3-sulfate [luSI]

15887. EX_tudca3s(e) (SI) (SI_EX_tudca3s[luSI]_[luLI])
   Tauroursodeoxycholic acid 3-sulfate [luSI] => Tauroursodeoxycholic acid 3-sulfate [luLI]

15888. EX_tudca3s(e) (LI) (LI_EX_tudca3s[luLI]_[fe])
   Tauroursodeoxycholic acid 3-sulfate [luLI] => Tauroursodeoxycholic acid 3-sulfate [fe]

15889. Exchange of Thromboxane A2 (GI) (GI_EX_txa2[lu]_[d])
   Thromboxane A2 [d] => Thromboxane A2 [lu]

15890. Exchange of Thromboxane A2 (SI) (SI_EX_txa2[lu]_[luSI])
   Thromboxane A2 [lu] => Thromboxane A2 [luSI]

15891. Exchange of Thromboxane A2 (SI) (SI_EX_txa2[luSI]_[luLI])
   Thromboxane A2 [luSI] => Thromboxane A2 [luLI]

15892. Exchange of Thromboxane A2 (LI) (LI_EX_txa2[luLI]_[fe])
   Thromboxane A2 [luLI] => Thromboxane A2 [fe]

15893. Exchange of Thromboxane B2 (GI) (GI_EX_txb2[lu]_[d])
   Thromboxane B2 [d] => Thromboxane B2 [lu]

15894. Exchange of Thromboxane B2 (SI) (SI_EX_txb2[lu]_[luSI])
   Thromboxane B2 [lu] => Thromboxane B2 [luSI]

15895. Exchange of Thromboxane B2 (SI) (SI_EX_txb2[luSI]_[luLI])
   Thromboxane B2 [luSI] => Thromboxane B2 [luLI]

15896. Exchange of Thromboxane B2 (LI) (LI_EX_txb2[luLI]_[fe])
   Thromboxane B2 [luLI] => Thromboxane B2 [fe]

15897. Exchange of Tyramine O-Sulfate (GI) (GI_EX_tymsf[lu]_[d])
   Tyramine-O-sulfate [d] => Tyramine-O-sulfate [lu]

15898. Exchange of Tyramine O-Sulfate (SI) (SI_EX_tymsf[lu]_[luSI])
   Tyramine-O-sulfate [lu] => Tyramine-O-sulfate [luSI]

15899. Exchange of Tyramine O-Sulfate (SI) (SI_EX_tymsf[luSI]_[luLI])
   Tyramine-O-sulfate [luSI] => Tyramine-O-sulfate [luLI]

15900. Exchange of Tyramine O-Sulfate (LI) (LI_EX_tymsf[luLI]_[fe])
   Tyramine-O-sulfate [luLI] => Tyramine-O-sulfate [fe]

15901. EX_udca3s(e) (GI) (GI_EX_udca3s[lu]_[d])
   Ursodeoxycholic acid 3-sulfate [d] => Ursodeoxycholic acid 3-sulfate [lu]

15902. EX_udca3s(e) (SI) (SI_EX_udca3s[lu]_[luSI])
   Ursodeoxycholic acid 3-sulfate [lu] => Ursodeoxycholic acid 3-sulfate [luSI]

15903. EX_udca3s(e) (SI) (SI_EX_udca3s[luSI]_[luLI])
   Ursodeoxycholic acid 3-sulfate [luSI] => Ursodeoxycholic acid 3-sulfate [luLI]

15904. EX_udca3s(e) (LI) (LI_EX_udca3s[luLI]_[fe])
   Ursodeoxycholic acid 3-sulfate [luLI] => Ursodeoxycholic acid 3-sulfate [fe]

15905. Exchange of UDPExchange of [ (2R, 3S, 4R, 5R)-5- (2, 4-Dioxo-1, 2, 3, 4-Tetrahydropyrimidin-1-Yl)-3, 4-Dihydroxyoxolan-2-Yl]Methyl {[ (3R, 4S, 5S, 6R)-3, 4, 5-Trihydroxy-6- (Hydroxymethyl)Oxan-2-Yl Phosphonato]Oxy}PhosphonateExchange of UDP-D-GalactoseExchange (GI) (GI_EX_udp[lu]_[d])
   Uridine 5'-diphosphate [d] => Uridine 5'-diphosphate [lu]

15906. Exchange of UDPExchange of [ (2R, 3S, 4R, 5R)-5- (2, 4-Dioxo-1, 2, 3, 4-Tetrahydropyrimidin-1-Yl)-3, 4-Dihydroxyoxolan-2-Yl]Methyl {[ (3R, 4S, 5S, 6R)-3, 4, 5-Trihydroxy-6- (Hydroxymethyl)Oxan-2-Yl Phosphonato]Oxy}PhosphonateExchange of UDP-D-GalactoseExchange (SI) (SI_EX_udp[lu]_[luSI])
   Uridine 5'-diphosphate [lu] => Uridine 5'-diphosphate [luSI]

15907. Exchange of UDPExchange of [ (2R, 3S, 4R, 5R)-5- (2, 4-Dioxo-1, 2, 3, 4-Tetrahydropyrimidin-1-Yl)-3, 4-Dihydroxyoxolan-2-Yl]Methyl {[ (3R, 4S, 5S, 6R)-3, 4, 5-Trihydroxy-6- (Hydroxymethyl)Oxan-2-Yl Phosphonato]Oxy}PhosphonateExchange of UDP-D-GalactoseExchange (SI) (SI_EX_udp[luSI]_[luLI])
   Uridine 5'-diphosphate [luSI] => Uridine 5'-diphosphate [luLI]

15908. Exchange of UDPExchange of [ (2R, 3S, 4R, 5R)-5- (2, 4-Dioxo-1, 2, 3, 4-Tetrahydropyrimidin-1-Yl)-3, 4-Dihydroxyoxolan-2-Yl]Methyl {[ (3R, 4S, 5S, 6R)-3, 4, 5-Trihydroxy-6- (Hydroxymethyl)Oxan-2-Yl Phosphonato]Oxy}PhosphonateExchange of UDP-D-GalactoseExchange (LI) (LI_EX_udp[luLI]_[fe])
   Uridine 5'-diphosphate [luLI] => Uridine 5'-diphosphate [fe]

15909. Exchange of [ (2R, 3S, 4R, 5R)-5- (2, 4-Dioxo-1, 2, 3, 4-Tetrahydropyrimidin-1-Yl)-3, 4-Dihydroxyoxolan-2-Yl]Methyl {[ (3R, 4S, 5S, 6R)-3, 4, 5-Trihydroxy-6- (Hydroxymethyl)Oxan-2-Yl Phosphonato]Oxy}PhosphonateExchange of UDP-D-GalactoseExchange (GI) (GI_EX_udpg[lu]_[d])
   Uridine diphosphate glucose [d] => Uridine diphosphate glucose [lu]